One subsystem of AGORA2 Clostridium ramosum VPI 0427 DSM 1402, a genome-scale metabolic model of Clostridium ramosum VPI 0427 DSM 1402, version 2.01: 20 reactions and 28 genes.

reaction | equation | compartment | EC | gene rule | PMID
Methyltransferase | 5 Methyltetrahydropteroyltri L glutamate + S-Adenosyl-L-homocysteine + H+ ⇌ S-Adenosyl-L-methionine + Tetrahydropteroyltri L glutamate | cytosol | 2.1.1.- | 445974.6.peg.1172 | -
S-adenosylhomocysteine nucleosidase reversible | S-Adenosyl-L-homocysteine + H2O ⇌ Adenine + S-Ribosyl-L-homocysteine | cytosol | 3.2.2.9 | 445974.6.peg.2418 | -
S-ribosylhomocysteine cleavage enzyme | S-Ribosyl-L-homocysteine → 4,5-dihydroxy-2,3-pentanedione + L-homocysteine | cytosol | 4.4.1.21 | 445974.6.peg.1060 | -
O-Acetyl-L-homoserine acetate-lyase | O-Acetyl-L-homoserine + Reduced thioredoxin + thiosulfate(2-) ⇌ Acetate + H+ + L-homocysteine + Sulfite + Oxidized thioredoxin | cytosol | 2.5.1.49 | 445974.6.peg.1969 or 445974.6.peg.2890 | -
cysteine synthase (Thiosulfate) | O-Acetyl-L-serine + Reduced thioredoxin + thiosulfate(2-) ⇌ Acetate + L-cysteine + H+ + Sulfite + Oxidized thioredoxin | cytosol | 2.5.1.47 | 445974.6.peg.1961 or 445974.6.peg.1962 | -
Cysteine Desulfhydrase | L-cysteine + H2O → Hydrogen sulfide + Ammonium + Pyruvate | cytosol | 4.4.1.1 | 445974.6.peg.2605 | -
O-acetylhomoserine (thiol)-lyase | O-Acetyl-L-homoserine + Hydrogen sulfide → Acetate + H+ + L-homocysteine | cytosol | 2.5.1.49 | 445974.6.1969.peg or 445974.6.2890.peg | -
Cystathionine Beta-Synthase | L-homocysteine + L-serine → L-cystathionine + H2O | cytosol | 4.2.1.22 | 445974.6.1961_5.peg or 445974.6.1962_5.peg | -
cystathionine b-lyase | L-cystathionine + H2O → L-homocysteine + Ammonium + Pyruvate | cytosol | 4.4.1.8 | 445974.6.2605_18.peg or 445974.6.2734_18.peg or 445974.6.306_18.peg | -
Methionine Synthase | 5-Methyltetrahydrofolate + L-homocysteine → H+ + L-methionine + 5,6,7,8-Tetrahydrofolate | cytosol | 2.1.1.13 | 445974.6.1286.peg | -
Methionine Adenosyltransferase | ATP + H2O + L-methionine → S-Adenosyl-L-methionine + phosphate + Diphosphate | cytosol | 2.5.1.6 | 445974.6.peg.2180 | -
5 methyltetrahydropteroyltriglutamate homocysteine S methyltransferase | 5 Methyltetrahydropteroyltri L glutamate + L-homocysteine → L-methionine + Tetrahydropteroyltri L glutamate | cytosol | 2.1.1.14 | 445974.6.1171_20.peg or 445974.6.1172_18.peg | -
O-succinylhomoserine lyase reversible | L-cysteine + O-Succinyl-L-homoserine ⇌ L-cystathionine + H+ + Succinate | cytosol | 4.2.99.9 | 445974.6.peg.2735 | -
cysteine synthase | O-Acetyl-L-serine + Hydrogen sulfide → Acetate + L-cysteine + H+ | cytosol | 2.5.1.47 | 445974.6.1961_5.peg or 445974.6.1962_5.peg | -
O-Acetyl-L-homoserine succinate-lyase (adding cysteine) | O-Acetyl-L-homoserine + L-cysteine → Acetate + L-cystathionine + H+ | cytosol | 2.5.1.48 | 445974.6.2735.peg | -
O-succinylhomoserine lyase (H2S), irreversible | Hydrogen sulfide + O-Succinyl-L-homoserine → H+ + L-homocysteine + Succinate | cytosol | 4.2.99.9 | 445974.6.peg.2735 | -
homoserine O-succinyltransferase | L-homoserine + Succinyl-CoA → CoA + O-Succinyl-L-homoserine | cytosol | 2.3.1.46 | 445974.6.1948.peg | -
O-succinylhomoserine lyase (elimination) | H2O + O-Succinyl-L-homoserine → 2-Oxobutanoate + H+ + Ammonium + Succinate | cytosol | - | 445974.6.peg.2735 | -
Serine acetyltransferase (EC 2.3.1.30) | Acetyl-CoA + L-serine → O-Acetyl-L-serine + CoA | cytosol | 2.3.1.30 | 445974.6.1095_3.peg or 445974.6.131_4.peg or 445974.6.2001_4.peg or 445974.6.253_1.peg or 445974.6.53_4.peg | -
L-Serine Ammonia-Lyase Ec:4.3.1.17 | L-serine → Ammonium + Pyruvate | cytosol | 4.3.1.17 | 445974.6.peg.1339 | -

Genes: 445974.6.peg.1172, 445974.6.peg.2418, 445974.6.1969.peg, 445974.6.2890.peg, 445974.6.peg.1969, 445974.6.peg.2890, 445974.6.peg.2605, 445974.6.1961_5.peg, 445974.6.1962_5.peg, 445974.6.peg.1961, 445974.6.peg.1962, 445974.6.2605_18.peg, 445974.6.2734_18.peg, 445974.6.306_18.peg, 445974.6.1948.peg, 445974.6.peg.2180, 445974.6.2735.peg, 445974.6.1286.peg, 445974.6.1171_20.peg, 445974.6.1172_18.peg, 445974.6.peg.1060, 445974.6.1095_3.peg, 445974.6.131_4.peg, 445974.6.2001_4.peg, 445974.6.253_1.peg, 445974.6.53_4.peg, 445974.6.peg.2735, 445974.6.peg.1339

Subsystem: Methionine and cysteine metabolism